Arginine and proline metabolism in Dehalogenimonas lykanthroporepellens (strain ATCC BAA-1523 / JCM 15061 / BL-DC-9)
Subsystem of Path2Models BMID000000140572, a genome-scale metabolic model of Dehalogenimonas lykanthroporepellens (strain ATCC BAA-1523 / JCM 15061 / BL-DC-9). It holds 30 reactions and 38 genes.
The model assigns no subsystems; reactions are grouped by the KEGG pathway of their KEGG reaction, so a group may be only a fragment of its pathway. Arrows are two-way because the pipeline did not curate directions.

reaction | equation | compartment | EC | gene rule | PMID
MNXR32767_i: L-Glutamate:ammonia ligase (ADP-forming) | H(+) + L-glutamine zwitterion + ADP + phosphate <-> NH4(+) + ATP + L-glutamate | intracellular | 6.3.1.2 | Dehly_0559 or Dehly_1485 or MetaCyc_GH8P_577_MONOMER or MetaCyc_GH8P_1534_MONOMER | -
MNXR30582_i: acetyl-CoA:L-glutamate N-acetyltransferase | H(+) + CoA + N-acetyl-L-glutamate(2-) <-> acetyl-CoA(4-) + L-glutamate | intracellular | 2.1.4.1, 2.3.1.1 | Dehly_0366 or Dehly_0926 or MetaCyc_GH8P_961_MONOMER | -
MNXR30610_i: N2-Acetyl-L-ornithine:2-oxoglutarate aminotransferase | 2-oxoglutarate + N(2)-acetyl-L-ornithine zwitterion <-> 2-acetamido-5-oxopentanoate + L-glutamate | intracellular | 2.6.1.11 | Dehly_0924 or MetaCyc_GH8P_959_MONOMER | -
MNXR571_i: N-acetyl-L-glutamate-5-semialdehyde:NADP+ 5-oxidoreductase (phosphrylating) | H(+) + N-acetyl-L-gamma-glutamyl phosphate(3-) + NADPH <-> 2-acetamido-5-oxopentanoate + NADP(+) + phosphate | intracellular | 1.2.1.38 | Dehly_1121 or MetaCyc_GH8P_1157_MONOMER | -
MNXR55820_i: L-Proline:NADP+ 5-oxidoreductase | 2 H(+) + (S)-1-pyrroline-5-carboxylate + NADPH <-> L-proline + NADP(+) | intracellular | 1.5.1.2 | Dehly_1144 or MetaCyc_GH8P_1180_MONOMER | -
MNXR3012_i: trans-4-Hydroxy-L-proline:NADP+ 5-oxidoreductase | H(+) + H(+) + NADPH + 1-pyrroline-3-hydroxy-5-carboxylate <-> NADP(+) + trans-4-hydroxy-L-proline zwitterion | intracellular | 1.5.1.12, 1.5.1.2 | Dehly_1144 | -
MNXR3011_i: trans-4-Hydroxy-L-proline:NAD+ 5-oxidoreductase | H(+) + H(+) + NADH(2-) + 1-pyrroline-3-hydroxy-5-carboxylate <-> NAD(+) + trans-4-hydroxy-L-proline zwitterion | intracellular | 1.5.1.12, 1.5.1.2 | Dehly_1144 | -
MNXR59472_i: trans-4-Hydroxy-L-proline:(acceptor) oxidoreductase | H(+) + FADH2 + 1-pyrroline-3-hydroxy-5-carboxylate <-> trans-4-hydroxy-L-proline zwitterion + FAD | intracellular | 1.5.-.-, 1.5.1.12, 1.5.99.8 | Dehly_1144 | -
MNXR4062_i: L-Proline:NAD+ 5-oxidoreductase | H(+) + H(+) + NADH(2-) + (S)-1-pyrroline-5-carboxylate <-> L-proline + NAD(+) | intracellular | 1.5.1.2, 1.5.99.8 | Dehly_1144 | -
MNXR32818_i: L-glutamate:NAD+ oxidoreductase (deaminating) | H2O + NAD(+) + L-glutamate <-> H(+) + NADH(2-) + NH4(+) + 2-oxoglutarate | intracellular | 1.4.1.2, 1.4.1.3, 1.4.1.4 | Dehly_1208 | -
MNXR33333_i: L-Glutamate:NADP+ oxidoreductase (deaminating) | H2O + NADP(+) + L-glutamate <-> H(+) + NH4(+) + 2-oxoglutarate + NADPH | intracellular | 1.4.1.13, 1.4.1.2, 1.4.1.3, 1.4.1.4 | Dehly_1208 or MetaCyc_GH8P_1246_MONOMER or MetaCyc_GH8P_1022_MONOMER | -
MNXR6619_i: N-Carbamoylputrescine amidohydrolase | 2 H(+) + N-carbamoylputrescinium(1+) + H2O <-> putrescine + CO(2) + NH4(+) | intracellular | 3.5.1.53 | Dehly_1000 | -
MNXR1064_i: ATP:carbamate phosphotransferase | 2 H(+) + carbamoyl phosphate(2-) + ADP <-> CO(2) + NH4(+) + ATP | intracellular | 2.7.2.2 | - | -
MNXR6370_i: Carbon-dioxide:ammonia ligase (ADP-forming,carbamate-phosphorylating) | 3 H(+) + carbamoyl phosphate(2-) + 2 ADP + phosphate <-> CO(2) + NH4(+) + H2O + 2 ATP | intracellular | 6.3.4.16 | MetaCyc_GH8P_949_MONOMER or MetaCyc_GH8P_950_MONOMER | -
MNXR3985_i: L-ornithine ammonia-lyase (cyclizing; L-proline-forming) | L-ornithinium(1+) <-> L-proline + NH4(+) | intracellular | 4.3.1.12 | Dehly_0919 or MetaCyc_GH8P_954_MONOMER | -
MNXR32746_i: L-Glutamine amidohydrolase | H2O + L-glutamine zwitterion <-> NH4(+) + L-glutamate | intracellular | 1.4.1.13, 1.4.7.1, 3.5.1.2, 3.5.1.38, 4.3.3.6, 6.3.5.4, 6.3.5.5 | Dehly_0559 or Dehly_1485 or MetaCyc_GH8P_30_MONOMER or MetaCyc_GH8P_144_MONOMER or MetaCyc_GH8P_949_MONOMER or MetaCyc_GH8P_950_MONOMER or MetaCyc_GH8P_1246_MONOMER or MetaCyc_GH8P_1022_MONOMER | -
MNXR33559_i: N2-Acetyl-L-ornithine:L-glutamate N-acetyltransferase | L-ornithinium(1+) + N-acetyl-L-glutamate(2-) <-> N(2)-acetyl-L-ornithine zwitterion + L-glutamate | intracellular | 2.3.1.35 | Dehly_0926 or MetaCyc_GH8P_961_MONOMER | -
MNXR437_i: N2-Acetyl-L-ornithine amidohydrolase | H2O + N(2)-acetyl-L-ornithine zwitterion <-> L-ornithinium(1+) + acetate | intracellular | 3.5.1.14, 3.5.1.16 | Dehly_0926 or MetaCyc_GH8P_765_MONOMER | -
MNXR3940_i: Carbamoyl-phosphate:L-ornithine carbamoyltransferase | H(+) + L-citrulline zwitterion + phosphate <-> L-ornithinium(1+) + carbamoyl phosphate(2-) | intracellular | 2.1.3.3 | Dehly_0109 or MetaCyc_GH8P_111_MONOMER | -
MNXR32778_i: ATP:L-glutamate 5-phosphotransferase | ATP + L-glutamate <-> L-gamma-glutamyl phosphate(2-) + ADP | intracellular | 2.7.2.11 | Dehly_0308 or MetaCyc_GH8P_314_MONOMER | -
MNXR2454_i: L-glutamate-5-semialdehyde:NADP+ 5-oxidoreductase (phosphorylating) | H(+) + L-gamma-glutamyl phosphate(2-) + NADPH <-> L-glutamic 5-semialdehyde zwitterion + NADP(+) + phosphate | intracellular | 1.2.1.41 | Dehly_0299 or MetaCyc_GH8P_305_MONOMER | -
MNXR2453_i: R03314 | H(+) + H2O + (S)-1-pyrroline-5-carboxylate <-> L-glutamic 5-semialdehyde zwitterion | intracellular | - | - | -
MNXR55775_i: N-(omega)-Hydroxyarginine,NADPH:oxygen oxidoreductase (nitric-oxide-forming) | H(+) + 2 H2O + 2 L-citrulline zwitterion + 2 nitric oxide + NADP(+) <-> 2 H(+) + 2 N(omega)-hydroxyarginine + 2 dioxygen + NADPH | intracellular | 1.14.13.165, 1.14.13.39 | MetaCyc_GH8P_581_MONOMER | -
MNXR55774_i: L-Arginine,NADPH:oxygen oxidoreductase (N-(omega)-hydroxyarginine-forming) | H(+) + dioxygen + NADPH + L-argininium(1+) <-> H(+) + N(omega)-hydroxyarginine + H2O + NADP(+) | intracellular | 1.14.13.165, 1.14.13.39 | MetaCyc_GH8P_581_MONOMER | -
MNXR7577_i: L-Arginine,NADPH:oxygen oxidoreductase (nitric-oxide-forming) | 4 H2O + 2 L-citrulline zwitterion + 2 nitric oxide + 3 NADP(+) <-> H(+) + 4 dioxygen + 3 NADPH + 2 L-argininium(1+) | intracellular | 1.14.13.165, 1.14.13.39 | MetaCyc_GH8P_581_MONOMER | -
MNXR782_i: 2-(Nomega-L-arginino)succinate arginine-lyase (fumarate-forming) | L-argininium(1+) + fumarate(2-) <-> (N(omega)-L-arginino)succinate(1-) | intracellular | 4.3.2.1 | Dehly_0933 or MetaCyc_GH8P_968_MONOMER | -
MNXR783_i: L-Citrulline:L-aspartate ligase (AMP-forming) | H(+) + diphosphate(3-) + AMP + (N(omega)-L-arginino)succinate(1-) <-> L-citrulline zwitterion + ATP + L-aspartate(1-) | intracellular | 6.3.4.5 | Dehly_0932 or MetaCyc_GH8P_967_MONOMER | -
MNXR55041_i: 4-Guanidinobutanamide amidohydrolase | H2O + 4-guanidiniumylbutanamide(1+) <-> 4-guanidinobutanoic acid zwitterion + NH4(+) | intracellular | 3.5.1.4 | MetaCyc_GH8P_1075_MONOMER | -
MNXR56693_i: L-proline:(acceptor) oxidoreductase | H(+) + AH2 + (S)-1-pyrroline-5-carboxylate <-> L-proline + an oxidized electron acceptor | intracellular | 1.5.99.8 | Dehly_1144 | -
MNXR382_i: ATP:N-acetyl-L-glutamate 5-phosphotransferase | ATP + N-acetyl-L-glutamate(2-) <-> N-acetyl-L-gamma-glutamyl phosphate(3-) + ADP | intracellular | 2.7.2.8 | Dehly_0925 or MetaCyc_GH8P_960_MONOMER | -

Genes: Dehly_0932, MetaCyc_GH8P_967_MONOMER, Dehly_0933, MetaCyc_GH8P_968_MONOMER, Dehly_0559, Dehly_1485, MetaCyc_GH8P_577_MONOMER, MetaCyc_GH8P_1534_MONOMER, Dehly_0109, MetaCyc_GH8P_111_MONOMER, Dehly_0366, Dehly_0926, MetaCyc_GH8P_961_MONOMER, Dehly_0925, MetaCyc_GH8P_960_MONOMER, Dehly_1121, MetaCyc_GH8P_1157_MONOMER, Dehly_0924, MetaCyc_GH8P_959_MONOMER, Dehly_1144, MetaCyc_GH8P_1180_MONOMER, Dehly_1000, Dehly_0308, MetaCyc_GH8P_314_MONOMER, Dehly_0299, MetaCyc_GH8P_305_MONOMER, Dehly_0919, MetaCyc_GH8P_954_MONOMER, MetaCyc_GH8P_30_MONOMER, MetaCyc_GH8P_144_MONOMER, MetaCyc_GH8P_949_MONOMER, MetaCyc_GH8P_950_MONOMER, MetaCyc_GH8P_1246_MONOMER, MetaCyc_GH8P_1022_MONOMER, MetaCyc_GH8P_765_MONOMER, Dehly_1208, MetaCyc_GH8P_581_MONOMER, MetaCyc_GH8P_1075_MONOMER